Pathway: Carbon metabolism - Lactobacillus delbrueckii subsp. bulgaricus ATCC 11842
KEGG pathway ldb01200
Organism: Lactobacillus delbrueckii subsp. bulgaricus ATCC 11842 (Prokaryotes > Bacteria > Bacilli > Lactobacillus)
Derived from the reference map by orthology, which does not show that the pathway is active here.
Class: Pathway map

Carbon metabolism is the most basic aspect of life. This map presents an overall view of central carbon metabolism, where the number of carbons is shown for each compound denoted by a circle, excluding a cofactor (CoA, CoM, THF, or THMPT) that is replaced by an asterisk. The map contains carbon utilization pathways of glycolysis (map00010), pentose phosphate pathway (map00030), and citrate cycle (map00020), and six known carbon fixation pathways (map00710 and map00720) as well as some pathways of methane metabolism (map00680). The six carbon fixation pathways are: (1) reductive pentose phosphate cycle (Calvin cycle) in plants and cyanobacteria that perform oxygenic photosynthesis, (2) reductive citrate cycle in photosynthetic green sulfur bacteria and some chemolithoautotrophs, (3) 3-hydroxypropionate bi-cycle in photosynthetic green nonsulfur bacteria, two variants of 4-hydroxybutyrate pathways in Crenarchaeota called (4) hydroxypropionate-hydroxybutyrate cycle and (5) dicarboxylate-hydroxybutyrate cycle, and (6) reductive acetyl-CoA pathway in methanogenic bacteria.

## Glycolysis (Embden-Meyerhof pathway), glucose => pyruvate (module M00001, complete in this genome)
1. alpha-D-Glucose => alpha-D-Glucose 6-phosphate. ATP + alpha-D-Glucose <=> ADP + alpha-D-Glucose 6-phosphate (R01786, EC 2.7.1.2). Catalysed by glucokinase: glcK (Ldb0119).
2. alpha-D-Glucose 6-phosphate <=> D-Fructose 6-phosphate (R13199, EC 5.3.1.9). Catalysed by glucose-6-phosphate isomerase: pgi (Ldb0692).
3. D-Fructose 6-phosphate => D-Fructose 1,6-bisphosphate. ATP + D-Fructose 6-phosphate <=> ADP + D-Fructose 1,6-bisphosphate (R00756, EC 2.7.1.11). Catalysed by 6-phosphofructokinase 1: pfk1 (Ldb0838); ATP-dependent phosphofructokinase / diphosphate-dependent phosphofructokinase: pfk2 (Ldb1772).
4. D-Fructose 1,6-bisphosphate <=> Glycerone phosphate + D-Glyceraldehyde 3-phosphate (R01068, EC 4.1.2.13). Catalysed by fructose-bisphosphate aldolase, class II: fba (Ldb1544).
5. Glycerone phosphate <=> D-Glyceraldehyde 3-phosphate. D-Glyceraldehyde 3-phosphate <=> Glycerone phosphate (R01015, EC 5.3.1.1). Catalysed by triosephosphate isomerase (TIM): tpi (Ldb0637).
6. D-Glyceraldehyde 3-phosphate <=> 3-Phospho-D-glyceroyl phosphate. D-Glyceraldehyde 3-phosphate + Orthophosphate + NAD+ <=> 3-Phospho-D-glyceroyl phosphate + NADH + H+ (R01061, EC 1.2.1.12). Catalysed by glyceraldehyde 3-phosphate dehydrogenase (phosphorylating): gap (Ldb0635).
7. 3-Phospho-D-glyceroyl phosphate <=> 3-Phospho-D-glycerate. ATP + 3-Phospho-D-glycerate <=> ADP + 3-Phospho-D-glyceroyl phosphate (R01512, EC 2.7.2.3). Catalysed by phosphoglycerate kinase: pgk (Ldb0636).
8. 3-Phospho-D-glycerate <=> 2-Phospho-D-glycerate. 2-Phospho-D-glycerate <=> 3-Phospho-D-glycerate (R01518, EC 5.4.2.11). Catalysed by 2,3-bisphosphoglycerate-dependent phosphoglycerate mutase: gpmA1 (Ldb0230), gpmA2 (Ldb1734).
9. 2-Phospho-D-glycerate <=> Phosphoenolpyruvate. 2-Phospho-D-glycerate <=> Phosphoenolpyruvate + H2O (R00658, EC 4.2.1.11). Catalysed by enolase 1/2/3: eno (Ldb1294).
10. Phosphoenolpyruvate => Pyruvate. ATP + Pyruvate <=> ADP + Phosphoenolpyruvate (R00200, EC 2.7.1.40). Catalysed by pyruvate kinase: pyk (Ldb0839).

## Pentose phosphate pathway, oxidative phase, glucose-6P => ribulose-5P (module M00006, complete in this genome)
1. beta-D-Glucose 6-phosphate => D-Glucono-1,5-lactone 6-phosphate. beta-D-Glucose 6-phosphate + NADP+ <=> D-Glucono-1,5-lactone 6-phosphate + NADPH + H+ (R02736, EC 1.1.1.363, 1.1.1.49). Catalysed by glucose-6-phosphate 1-dehydrogenase: gpd (Ldb1611). Alternatively: beta-D-Glucose 6-phosphate + NAD+ <=> D-Glucono-1,5-lactone 6-phosphate + NADH + H+ (R10907, EC 1.1.1.363). Catalysed by glucose-6-phosphate 1-dehydrogenase: gpd.
2. D-Glucono-1,5-lactone 6-phosphate => 6-Phospho-D-gluconate. D-Glucono-1,5-lactone 6-phosphate + H2O <=> 6-Phospho-D-gluconate (R02035, EC 3.1.1.31). Catalysed by 6-phosphogluconolactonase: Ldb0588.
3. 6-Phospho-D-gluconate => D-Ribulose 5-phosphate. 6-Phospho-D-gluconate + NADP+ <=> D-Ribulose 5-phosphate + CO2 + NADPH + H+ (R01528, EC 1.1.1.44). Catalysed by 6-phosphogluconate dehydrogenase: gnd (Ldb2212). Alternatively: 6-Phospho-D-gluconate + NAD+ <=> D-Ribulose 5-phosphate + CO2 + NADH + H+ (R10221, EC 1.1.1.343). Catalysed by 6-phosphogluconate dehydrogenase: gnd.

## Phosphate acetyltransferase-acetate kinase pathway, acetyl-CoA => acetate (module M00579, complete in this genome)
1. Acetyl-CoA <=> Acetyl phosphate. Acetyl-CoA + Orthophosphate <=> CoA + Acetyl phosphate (R00230, EC 2.3.1.8). Catalysed by phosphate acetyltransferase: pta (Ldb0643).
2. Acetyl phosphate <=> Acetate. ATP + Acetate <=> ADP + Acetyl phosphate (R00315, EC 2.7.2.1). Catalysed by acetate kinase: ack (Ldb0686).

## Pentose phosphate pathway (Pentose phosphate cycle) (module M00004, partly present)
1. beta-D-Glucose 6-phosphate => D-Glucono-1,5-lactone 6-phosphate. Reaction R02736 (gpd), as in step 1 of module M00006. Alternatively: Reaction R10907 (gpd), as in step 1 of module M00006.
2. D-Glucono-1,5-lactone 6-phosphate => 6-Phospho-D-gluconate. Reaction R02035 (Ldb0588), as in step 2 of module M00006.
3. 6-Phospho-D-gluconate => D-Ribulose 5-phosphate. Reaction R01528 (gnd), as in step 3 of module M00006. Alternatively: Reaction R10221 (gnd), as in step 3 of module M00006.
4. D-Ribulose 5-phosphate <=> D-Xylulose 5-phosphate (R01529, EC 5.1.3.1). Catalysed by ribulose-phosphate 3-epimerase: rpe (Ldb0530).
5. From the product of step 3: D-Ribulose 5-phosphate <=> D-Ribose 5-phosphate. D-Ribose 5-phosphate <=> D-Ribulose 5-phosphate (R01056, EC 5.3.1.6). Catalysed by ribose 5-phosphate isomerase A: rpiA (Ldb0531).
6. D-Ribose 5-phosphate + D-Xylulose 5-phosphate <=> Sedoheptulose 7-phosphate + D-Glyceraldehyde 3-phosphate. Reaction R01641. No gene is listed for this step.
7. Sedoheptulose 7-phosphate + D-Glyceraldehyde 3-phosphate <=> D-Erythrose 4-phosphate + D-Fructose 6-phosphate. Reaction R08575. No gene is listed for this step.
8. D-Erythrose 4-phosphate + D-Xylulose 5-phosphate <=> D-Fructose 6-phosphate + D-Glyceraldehyde 3-phosphate. Reaction R01067. No gene is listed for this step.
9. D-Fructose 6-phosphate <=> alpha-D-Glucose 6-phosphate. Reaction R13199 (pgi), as in step 2 of module M00001.
10. alpha-D-Glucose 6-phosphate <=> beta-D-Glucose 6-phosphate (R02739, EC 5.3.1.9). Catalysed by glucose-6-phosphate isomerase: pgi.

## Further reactions
* Acetyl-CoA => Malonyl-CoA. ATP + Acetyl-CoA + HCO3- <=> ADP + Orthophosphate + Malonyl-CoA (R00742, EC 6.4.1.2). Catalysed by acetyl-CoA carboxylase, biotin carboxylase subunit: accC (Ldb0907); acetyl-CoA carboxylase carboxyl transferase subunit alpha: accA (Ldb0909); acetyl-CoA carboxylase carboxyl transferase subunit beta: accD (Ldb0908); acetyl-CoA carboxylase biotin carboxyl carrier protein: accB (Ldb0905).
* Fumarate <=> (S)-Malate. (S)-Malate <=> Fumarate + H2O (R01082, EC 4.2.1.2). Catalysed by fumarate hydratase, class II: fumC (Ldb2086).
* Acetoacetyl-CoA <=> Acetyl-CoA. 2 Acetyl-CoA <=> CoA + Acetoacetyl-CoA (R00238, EC 2.3.1.9). Catalysed by acetyl-CoA C-acetyltransferase: Ldb0879.
* Phosphoenolpyruvate => Oxaloacetate. Orthophosphate + Oxaloacetate <=> H2O + Phosphoenolpyruvate + CO2 (R00345, EC 4.1.1.31). Catalysed by phosphoenolpyruvate carboxylase: ppc (Ldb0501).
* D-Erythrose 4-phosphate + Glycerone phosphate => Sedoheptulose 1,7-bisphosphate. Sedoheptulose 1,7-bisphosphate <=> Glycerone phosphate + D-Erythrose 4-phosphate (R01829, EC 4.1.2.13). Catalysed by fructose-bisphosphate aldolase, class II: fba.
* Formate + Tetrahydrofolate => 10-Formyltetrahydrofolate. Tetrahydrofolate + Formate + ATP <=> ADP + Orthophosphate + 10-Formyltetrahydrofolate (R00943, EC 6.3.4.3). Catalysed by formate--tetrahydrofolate ligase: fhs (Ldb1020).
* 10-Formyltetrahydrofolate => 5,10-Methenyltetrahydrofolate. 5,10-Methenyltetrahydrofolate + H2O <=> 10-Formyltetrahydrofolate + H+ (R01655, EC 3.5.4.9). Catalysed by methylenetetrahydrofolate dehydrogenase (NADP+) / methenyltetrahydrofolate cyclohydrolase: folD (Ldb1425).
* 5,10-Methenyltetrahydrofolate => 5,10-Methylenetetrahydrofolate. 5,10-Methylenetetrahydrofolate + NADP+ <=> 5,10-Methenyltetrahydrofolate + NADPH (R01220, EC 1.5.1.5). Catalysed by methylenetetrahydrofolate dehydrogenase (NADP+) / methenyltetrahydrofolate cyclohydrolase: folD.
* O-Acetyl-L-serine + Hydrogen sulfide => L-Cysteine. O-Acetyl-L-serine + Hydrogen sulfide <=> L-Cysteine + Acetate (R00897, EC 2.5.1.47). Catalysed by cysteine synthase: cysK2 (Ldb1325), cysK1 (Ldb1458).
* D-Ribose 5-phosphate <=> 5-Phospho-alpha-D-ribose 1-diphosphate. ATP + D-Ribose 5-phosphate <=> AMP + 5-Phospho-alpha-D-ribose 1-diphosphate (R01049, EC 2.7.6.1). Catalysed by ribose-phosphate pyrophosphokinase: prs2 (Ldb0180), prs1 (Ldb0350).
* D-Glyceraldehyde 3-phosphate => 3-Phospho-D-glycerate. D-Glyceraldehyde 3-phosphate + NADP+ + H2O <=> 3-Phospho-D-glycerate + NADPH + H+ (R01058, EC 1.2.1.9). Catalysed by glyceraldehyde-3-phosphate dehydrogenase (NADP+): gapN (Ldb1179).
* alpha-D-Glucose 6-phosphate <=> beta-D-Fructose 6-phosphate (R02740, EC 5.3.1.9). Catalysed by glucose-6-phosphate isomerase: pgi.

## Modules complete in this genome
* Glycolysis, core module involving three-carbon compounds (M00002)
* PRPP biosynthesis, ribose-5P => PRPP (M00005)
* Pentose phosphate pathway, oxidative phase, glucose-6P => ribulose-5P (M00006)
* Glycolysis (Embden-Meyerhof pathway), glucose => pyruvate (M00001)
* Phosphate acetyltransferase-acetate kinase pathway, acetyl-CoA => acetate (M00579)
